# Cardiolipin Biosynthesis CL(10:0/12:0/i-18:0/22:0) (SMP0176906, PW178598)

Organism: Homo sapiens
Category: Metabolic

## Description
Cardiolipin (CL) is an important component of the inner mitochondrial membrane where it constitutes about 20% of the total lipid composition. It is essential for the optimal function of numerous enzymes that are involved in mitochondrial energy metabolism (Wikipedia). Cardiolipin biosynthesis occurs mainly in the mitochondria, but there also exists an alternative synthesis route for CDP-diacylglycerol that takes place in the endoplasmic reticulum. This second route may supplement this pathway. All membrane-localized enzymes are coloured dark green in the image. First, dihydroxyacetone phosphate (or glycerone phosphate) from glycolysis is used by the cytosolic enzyme glycerol-3-phosphate dehydrogenase [NAD(+)] to synthesize sn-glycerol 3-phosphate. Second, the mitochondrial outer membrane enzyme glycerol-3-phosphate acyltransferase esterifies an acyl-group to the sn-1 position of sn-glycerol 3-phosphate to form 1-acyl-sn-glycerol 3-phosphate (lysophosphatidic acid or LPA). Third, the enzyme 1-acyl-sn-glycerol-3-phosphate acyltransferase converts LPA into phosphatidic acid (PA or 1,2-diacyl-sn-glycerol 3-phosphate) by esterifying an acyl-group to the sn-2 position of the glycerol backbone. PA is then transferred to the inner mitochondrial membrane to continue cardiolipin synthesis. Fourth, magnesium-dependent phosphatidate cytidylyltransferase catalyzes the conversion of PA into CDP-diacylglycerol. Fifth, CDP-diacylglycerol--glycerol-3-phosphate 3-phosphatidyltransferase synthesizes phosphatidylglycerophosphate (PGP). Sixth, phosphatidylglycerophosphatase and protein-tyrosine phosphatase dephosphorylates PGP to form phosphatidylglycerol (PG). Last, cardiolipin synthase catalyzes the synthesis of cardiolipin by transferring a phosphatidyl group from a second CDP-diacylglycerol to PG. It requires a divalent metal cation cofactor.

## References
PMID 16678169, PMID 21173190, PMID 22409430, PMID 18238778, PMID 24549054, PMID 7772607, PMID 14702039, PMID 17974005